Pathway: Nucleotide metabolism - Microbacterium sp. J1-1
KEGG pathway micj01232
Organism: Microbacterium sp. J1-1 (Prokaryotes > Bacteria > Actinomycetota > Microbacterium)
Genes are placed on KEGG's reference pathway by orthology. The organism may not use every step.
Only part of this genome's gene assignments is listed here.
Class: Pathway map

## Pyrimidine deoxyribonucleotide biosynthesis, UDP => dTTP (module M00938, complete in this genome)
1) UDP <=> dUDP. dUDP + Thioredoxin disulfide + H2O <=> Thioredoxin + UDP (R02018, EC 1.17.4.1). Catalysed by ribonucleoside-diphosphate reductase alpha chain: nrdE (LRQ07_12520).
2) dUDP <=> dUTP. ATP + dUDP <=> ADP + dUTP (R02331, EC 2.7.4.6). Catalysed by nucleoside-diphosphate kinase: ndk (LRQ07_10130).
3) dUTP => dUMP. dUTP + H2O <=> dUMP + Diphosphate (R02100, EC 3.6.1.23). Catalysed by dUTP diphosphatase: dut (LRQ07_09270).
4) dUMP => dTMP. Reaction R02101 or R06613.
5) dTMP => dTDP. ATP + dTMP <=> ADP + dTDP (R02094, EC 2.7.4.9). Catalysed by dTMP kinase: tmk (LRQ07_13080).
6) dTDP <=> dTTP. ATP + dTDP <=> ADP + dTTP (R02093, EC 2.7.4.6). Catalysed by nucleoside-diphosphate kinase: ndk.

## Adenine ribonucleotide biosynthesis, IMP => ADP,ATP (module M00049, complete in this genome)
1) IMP => N6-(1,2-Dicarboxyethyl)-AMP. Reaction R01135.
2) N6-(1,2-Dicarboxyethyl)-AMP => AMP. N6-(1,2-Dicarboxyethyl)-AMP <=> Fumarate + AMP (R01083, EC 4.3.2.2). Catalysed by adenylosuccinate lyase: purB (LRQ07_17180).
3) AMP <=> ADP. Reaction R00127 or R00333.
4) ADP <=> ATP. ATP + NDP <=> ADP + Nucleoside triphosphate (R00331, EC 2.7.4.6). Catalysed by nucleoside-diphosphate kinase: ndk.

## Deoxyribonucleotide biosynthesis, ADP/GDP/CDP/UDP => dATP/dGTP/dCTP/dUTP (module M00053, partly present)
1) ADP => dADP. dADP + Thioredoxin disulfide + H2O <=> Thioredoxin + ADP (R02017, EC 1.17.4.1). Catalysed by ribonucleoside-diphosphate reductase alpha chain: nrdE.
2) dADP <=> dATP. ATP + dADP <=> ADP + dATP (R01137, EC 2.7.4.6). Catalysed by nucleoside-diphosphate kinase: ndk.
3) New starting compound: GDP => dGDP. dGDP + Thioredoxin disulfide + H2O <=> GDP + Thioredoxin (R02019, EC 1.17.4.1). Catalysed by ribonucleoside-diphosphate reductase alpha chain: nrdE.
4) dGDP <=> dGTP. ATP + dGDP <=> ADP + dGTP (R01857, EC 2.7.4.6). Catalysed by nucleoside-diphosphate kinase: ndk.
5) New starting compound: CDP => dCDP. dCDP + Thioredoxin disulfide + H2O <=> Thioredoxin + CDP (R02024, EC 1.17.4.1). Catalysed by ribonucleoside-diphosphate reductase alpha chain: nrdE.
6) dCDP <=> dCTP. ATP + dCDP <=> ADP + dCTP (R02326, EC 2.7.4.6). Catalysed by nucleoside-diphosphate kinase: ndk.
7) New starting compound: UDP <=> dUDP. Reaction R02018 (nrdE), as in step 1 of module M00938.
8) dUDP <=> dUTP. Reaction R02331 (ndk), as in step 2 of module M00938.

## Pyrimidine ribonucleotide biosynthesis, UMP => UDP/UTP,CDP/CTP (module M00052, partly present)
1) UMP <=> UDP. ATP + UMP <=> ADP + UDP (R00158, EC 2.7.4.22). Catalysed by uridylate kinase: pyrH (LRQ07_08205).
2) UDP <=> UTP. ATP + UDP <=> ADP + UTP (R00156, EC 2.7.4.6). Catalysed by nucleoside-diphosphate kinase: ndk.
3) UTP => CTP. Reaction R00571 or R00573.
4) CTP <=> CDP. ATP + CDP <=> ADP + CTP (R00570, EC 2.7.4.6). Catalysed by nucleoside-diphosphate kinase: ndk.

## Further reactions
  Inosine <=> Hypoxanthine. Inosine + Orthophosphate <=> Hypoxanthine + alpha-D-Ribose 1-phosphate (R01863, EC 2.4.2.1). Catalysed by purine-nucleoside phosphorylase: deoD (LRQ07_01450).
  GDP <=> GTP. ATP + GDP <=> ADP + GTP (R00330, EC 2.7.4.6). Catalysed by nucleoside-diphosphate kinase: ndk.
  Guanosine <=> Guanine. Guanosine + Orthophosphate <=> Guanine + alpha-D-Ribose 1-phosphate (R02147, EC 2.4.2.1). Catalysed by purine-nucleoside phosphorylase: deoD.
  Hypoxanthine => IMP. IMP + Diphosphate <=> Hypoxanthine + 5-Phospho-alpha-D-ribose 1-diphosphate (R01132, EC 2.4.2.8). Catalysed by hypoxanthine phosphoribosyltransferase: hpt (LRQ07_02700).
  Deoxyguanosine <=> Guanine. Deoxyguanosine + Orthophosphate <=> Guanine + 2-Deoxy-D-ribose 1-phosphate (R01969, EC 2.4.2.1). Catalysed by purine-nucleoside phosphorylase: deoD.
  Guanine => GMP. GMP + Diphosphate <=> Guanine + 5-Phospho-alpha-D-ribose 1-diphosphate (R01229, EC 2.4.2.8). Catalysed by hypoxanthine phosphoribosyltransferase: hpt.
  Uracil => UMP. UMP + Diphosphate <=> Uracil + 5-Phospho-alpha-D-ribose 1-diphosphate (R00966, EC 2.4.2.9). Catalysed by uracil phosphoribosyltransferase: upp (LRQ07_03600); pyrimidine operon attenuation protein / uracil phosphoribosyltransferase: pyrR (LRQ07_08900).
  CMP <=> CDP. ATP + CMP <=> ADP + CDP (R00512, EC 2.7.4.25). Catalysed by CMP/dCMP kinase: cmk (LRQ07_11375).
  Cytidine => Uridine. Cytidine + H2O <=> Uridine + Ammonia (R01878, EC 3.5.4.5). Catalysed by cytidine deaminase: LRQ07_02100.
  dUMP => dUDP. ATP + dUMP <=> ADP + dUDP (R02098, EC 2.7.4.9). Catalysed by dTMP kinase: tmk.
  dCMP <=> dCDP. ATP + dCMP <=> ADP + dCDP (R01665, EC 2.7.4.25). Catalysed by CMP/dCMP kinase: cmk.
  Deoxycytidine => Deoxyuridine. Deoxycytidine + H2O <=> Deoxyuridine + Ammonia (R02485, EC 3.5.4.5). Catalysed by cytidine deaminase: LRQ07_02100.
  dCTP => dUTP. dCTP + H2O <=> dUTP + Ammonia (R02325, EC 3.5.4.13). Catalysed by dCTP deaminase: dcd (LRQ07_16845).
  Adenosine <=> Adenine. Adenosine + Orthophosphate <=> Adenine + alpha-D-Ribose 1-phosphate (R01561, EC 2.4.2.1). Catalysed by purine-nucleoside phosphorylase: deoD.
  Xanthine => Xanthosine 5'-phosphate. Xanthosine 5'-phosphate + Diphosphate <=> Xanthine + 5-Phospho-alpha-D-ribose 1-diphosphate (R02142, EC 2.4.2.8). Catalysed by hypoxanthine phosphoribosyltransferase: hpt.
  Xanthosine <=> Xanthine. Xanthosine + Orthophosphate <=> Xanthine + alpha-D-Ribose 1-phosphate (R02297, EC 2.4.2.1). Catalysed by purine-nucleoside phosphorylase: deoD.
  XTP => Xanthosine 5'-phosphate. XTP + H2O <=> Xanthosine 5'-phosphate + Diphosphate (R02720, EC 3.6.1.66). Catalysed by XTP/dITP diphosphohydrolase: rdgB (LRQ07_11845).
  dIDP <=> dITP. ATP + dIDP <=> ADP + dITP (R03530, EC 2.7.4.6). Catalysed by nucleoside-diphosphate kinase: ndk.
  dITP => 2'-Deoxyinosine 5'-phosphate. dITP + H2O <=> 2'-Deoxyinosine 5'-phosphate + Diphosphate (R03531, EC 3.6.1.66). Catalysed by XTP/dITP diphosphohydrolase: rdgB.
  Deoxyinosine <=> Hypoxanthine. Deoxyinosine + Orthophosphate <=> Hypoxanthine + 2-Deoxy-D-ribose 1-phosphate (R02748, EC 2.4.2.1). Catalysed by purine-nucleoside phosphorylase: deoD.
  IDP <=> ITP. ATP + IDP <=> ADP + ITP (R00722, EC 2.7.4.6). Catalysed by nucleoside-diphosphate kinase: ndk.
  Deoxyadenosine <=> Adenine. Deoxyadenosine + Orthophosphate <=> Adenine + 2-Deoxy-D-ribose 1-phosphate (R02557, EC 2.4.2.1). Catalysed by purine-nucleoside phosphorylase: deoD.

## Modules complete in this genome
  Adenine ribonucleotide biosynthesis, IMP => ADP,ATP (M00049)
  Pyrimidine deoxyribonucleotide biosynthesis, UDP => dTTP (M00938)
